One subsystem of target_model_Cluster05_otherks_nrps_t1pks (kaist-sbml/gem), a genome-scale metabolic model of an organism or community that the file does not name: 228 reactions and 83 genes (part 2 of 3).

reaction | equation | compartment | EC | gene rule | PMID
3-oxoacyl-[acyl-carrier-protein] synthase (iso-C14:0) | Isododecanoyl-ACP (iso-C12:0ACP) + H+ + Malonyl-[acyl-carrier protein] → 3-Oxoisotetradecanoyl-[acyl-carrier protein] + acyl carrier protein + CO2 | cytoplasm | - | SAP1_RS14805 or SAP1_RS12450 or SAP1_RS29905 or SAP1_RS18985 or SAP1_RS15360 or SAP1_RS12025 or SAP1_RS14805 or SAP1_RS14810 or SAP1_RS18960 or SAP1_RS12450 or SAP1_RS29905 or SAP1_RS18985 or SAP1_RS12445 or SAP1_RS15360 or SAP1_RS12025 or SAP1_RS00960 | -
3-oxoacyl-[acyl-carrier-protein] reductase (iso-C14:0) | NADPH + 3-Oxoisotetradecanoyl-[acyl-carrier protein] + H+ ⇌ NADP+ + (R)-3-Hydroxyisotetradecanoyl-[acyl-carrier protein] | cytoplasm | - | SAP1_RS18925 or SAP1_RS36100 or SAP1_RS10165 or SAP1_RS31685 or SAP1_RS33310 or SAP1_RS34140 or SAP1_RS18390 or SAP1_RS31985 or SAP1_RS34650 or SAP1_RS12505 or SAP1_RS18925 or SAP1_RS36100 or SAP1_RS32025 or SAP1_RS10165 or SAP1_RS13080 or SAP1_RS33310 or SAP1_RS34140 or SAP1_RS30350 or SAP1_RS12505 or SAP1_RS33175 or SAP1_RS37075 or SAP1_RS05195 or SAP1_RS10165 | -
3-hydroxyacyl-[acyl-carrier-protein] dehydratase (iso-C14:0) | (R)-3-Hydroxyisotetradecanoyl-[acyl-carrier protein] → H2O + trans-isoetradec-2-enoyl-[acyl-carrier protein] | cytoplasm | - | - | -
enoyl-[acyl-carrier-protein] reductase (NADH) (iso-C14:0) | NADH + H+ + trans-isoetradec-2-enoyl-[acyl-carrier protein] → Isomyristoyl-ACP (iso-C14:0ACP) + NAD+ | cytoplasm | - | SAP1_RS12040 or SAP1_RS33315 | -
3-oxoacyl-[acyl-carrier-protein] synthase (iso-C16:0) | H+ + Malonyl-[acyl-carrier protein] + Isomyristoyl-ACP (iso-C14:0ACP) → acyl carrier protein + 3-Oxoisohexadecanoyl-[acyl-carrier protein] + CO2 | cytoplasm | - | SAP1_RS14805 or SAP1_RS12450 or SAP1_RS29905 or SAP1_RS18985 or SAP1_RS15360 or SAP1_RS12025 or SAP1_RS14805 or SAP1_RS14810 or SAP1_RS18960 or SAP1_RS12450 or SAP1_RS29905 or SAP1_RS18985 or SAP1_RS12445 or SAP1_RS15360 or SAP1_RS12025 or SAP1_RS00960 | -
3-oxoacyl-[acyl-carrier-protein] reductase (iso-C16:0) | NADPH + H+ + 3-Oxoisohexadecanoyl-[acyl-carrier protein] ⇌ NADP+ + R-3-hydroxyisopalmitoyl-[acyl-carrier protein] | cytoplasm | - | SAP1_RS18925 or SAP1_RS36100 or SAP1_RS10165 or SAP1_RS31685 or SAP1_RS33310 or SAP1_RS34140 or SAP1_RS18390 or SAP1_RS31985 or SAP1_RS34650 or SAP1_RS12505 or SAP1_RS18925 or SAP1_RS36100 or SAP1_RS32025 or SAP1_RS10165 or SAP1_RS13080 or SAP1_RS33310 or SAP1_RS34140 or SAP1_RS30350 or SAP1_RS12505 or SAP1_RS33175 or SAP1_RS37075 or SAP1_RS05195 or SAP1_RS10165 | -
3-hydroxyacyl-[acyl-carrier-protein] dehydratase (iso-C16:0) | R-3-hydroxyisopalmitoyl-[acyl-carrier protein] → H2O + trans-isohexadec-2-enoyl-[acyl-carrier protein] | cytoplasm | - | - | -
enoyl-[acyl-carrier-protein] reductase (NADH) (iso-C16:0) | NADH + trans-isohexadec-2-enoyl-[acyl-carrier protein] + H+ → NAD+ + Isopalmitoyl-ACP (iso-C16:0ACP) | cytoplasm | - | SAP1_RS12040 or SAP1_RS33315 | -
3-oxoacyl-[acyl-carrier-protein] synthase (iso-C18:0) | Isopalmitoyl-ACP (iso-C16:0ACP) + H+ + Malonyl-[acyl-carrier protein] → acyl carrier protein + 3-Oxoisooctadecanoyl-[acyl-carrier protein] + CO2 | cytoplasm | - | SAP1_RS14805 or SAP1_RS12450 or SAP1_RS29905 or SAP1_RS18985 or SAP1_RS15360 or SAP1_RS12025 or SAP1_RS14805 or SAP1_RS14810 or SAP1_RS18960 or SAP1_RS12450 or SAP1_RS29905 or SAP1_RS18985 or SAP1_RS12445 or SAP1_RS15360 or SAP1_RS12025 or SAP1_RS00960 | -
3-oxoacyl-[acyl-carrier-protein] reductase (iso-C18:0) | NADPH + 3-Oxoisooctadecanoyl-[acyl-carrier protein] + H+ ⇌ NADP+ + (R)-3-Hydroxyisooctadecanoyl-[acyl-carrier protein] | cytoplasm | - | SAP1_RS18925 or SAP1_RS36100 or SAP1_RS10165 or SAP1_RS31685 or SAP1_RS33310 or SAP1_RS34140 or SAP1_RS18390 or SAP1_RS31985 or SAP1_RS34650 or SAP1_RS12505 or SAP1_RS18925 or SAP1_RS36100 or SAP1_RS32025 or SAP1_RS10165 or SAP1_RS13080 or SAP1_RS33310 or SAP1_RS34140 or SAP1_RS30350 or SAP1_RS12505 or SAP1_RS33175 or SAP1_RS37075 or SAP1_RS05195 or SAP1_RS10165 | -
enoyl-[acyl-carrier-protein] reductase (NADPH) (iso-C16:0) | NADPH + H+ + trans-isohexadec-2-enoyl-[acyl-carrier protein] → NADP+ + Isopalmitoyl-ACP (iso-C16:0ACP) | cytoplasm | - | SAP1_RS12040 or SAP1_RS33315 | -
enoyl-[acyl-carrier-protein] reductase (NADPH) (iso-C14:0) | H+ + NADPH + trans-isoetradec-2-enoyl-[acyl-carrier protein] → NADP+ + Isomyristoyl-ACP (iso-C14:0ACP) | cytoplasm | - | SAP1_RS12040 or SAP1_RS33315 | -
enoyl-[acyl-carrier-protein] reductase (NADPH) (iso-C12:0) | NADPH + trans-isododec-2-enoyl-[acyl-carrier protein] + H+ → NADP+ + Isododecanoyl-ACP (iso-C12:0ACP) | cytoplasm | - | SAP1_RS12040 or SAP1_RS33315 | -
enoyl-[acyl-carrier-protein] reductase (NADPH) (iso-C10:0) | trans-isodec-2-enoyl-[acyl-carrier protein] + H+ + NADPH → NADP+ + Isodecanoyl-ACP (iso-C10:0ACP) | cytoplasm | - | SAP1_RS12040 or SAP1_RS33315 | -
enoyl-[acyl-carrier-protein] reductase (NADPH) (iso-C8:0) | NADPH + H+ + trans-isooct-2-enoyl-[acyl-carrier protein] → NADP+ + Isooctanoyl-ACP (iso-C8:0ACP) | cytoplasm | - | SAP1_RS12040 or SAP1_RS33315 | -
enoyl-[acyl-carrier-protein] reductase (NADPH) (iso-C6:0) | trans-isohex-2-enoyl-[acyl-carrier protein] + NADPH + H+ → Isohexanoyl-ACP (iso-C6:0ACP) + NADP+ | cytoplasm | - | SAP1_RS12040 or SAP1_RS33315 | -
3-oxoacyl-[acyl-carrier-protein] synthase (iso-C7:0) | Isovaleryl-ACP (iso-C5:0ACP) + Malonyl-[acyl-carrier protein] + H+ → CO2 + acyl carrier protein + 3-Oxoisoheptanoyl-[acyl-carrier protein] | cytoplasm | - | SAP1_RS14805 or SAP1_RS12450 or SAP1_RS29905 or SAP1_RS18985 or SAP1_RS15360 or SAP1_RS12025 or SAP1_RS14805 or SAP1_RS14810 or SAP1_RS18960 or SAP1_RS12450 or SAP1_RS29905 or SAP1_RS18985 or SAP1_RS12445 or SAP1_RS15360 or SAP1_RS12025 or SAP1_RS00960 | -
3-oxoacyl-[acyl-carrier-protein] reductase (iso-C7:0) | NADPH + 3-Oxoisoheptanoyl-[acyl-carrier protein] + H+ ⇌ NADP+ + (R)-3-Hydroxyisoheptanoyl-[acyl-carrier protein] | cytoplasm | - | SAP1_RS18925 or SAP1_RS36100 or SAP1_RS10165 or SAP1_RS31685 or SAP1_RS33310 or SAP1_RS34140 or SAP1_RS18390 or SAP1_RS31985 or SAP1_RS34650 or SAP1_RS12505 or SAP1_RS18925 or SAP1_RS36100 or SAP1_RS32025 or SAP1_RS10165 or SAP1_RS13080 or SAP1_RS33310 or SAP1_RS34140 or SAP1_RS30350 or SAP1_RS12505 or SAP1_RS33175 or SAP1_RS37075 or SAP1_RS05195 or SAP1_RS10165 | -
3-hydroxyacyl-[acyl-carrier-protein] dehydratase (iso-C7:0) | (R)-3-Hydroxyisoheptanoyl-[acyl-carrier protein] → H2O + trans-isohep-2-enoyl-[acyl-carrier protein] | cytoplasm | - | - | -
enoyl-[acyl-carrier-protein] reductase (NADH) (iso-C7:0) | NADH + H+ + trans-isohep-2-enoyl-[acyl-carrier protein] → Isoheptanoyl-ACP (iso-C7:0ACP) + NAD+ | cytoplasm | - | SAP1_RS12040 or SAP1_RS33315 | -
3-oxoacyl-[acyl-carrier-protein] synthase (iso-C9:0) | Isoheptanoyl-ACP (iso-C7:0ACP) + H+ + Malonyl-[acyl-carrier protein] → 3-Oxoisononanoyl-[acyl-carrier protein] + acyl carrier protein + CO2 | cytoplasm | - | SAP1_RS14805 or SAP1_RS12450 or SAP1_RS29905 or SAP1_RS18985 or SAP1_RS15360 or SAP1_RS12025 or SAP1_RS14805 or SAP1_RS14810 or SAP1_RS18960 or SAP1_RS12450 or SAP1_RS29905 or SAP1_RS18985 or SAP1_RS12445 or SAP1_RS15360 or SAP1_RS12025 or SAP1_RS00960 | -
3-oxoacyl-[acyl-carrier-protein] reductase (iso-C9:0) | NADPH + H+ + 3-Oxoisononanoyl-[acyl-carrier protein] ⇌ NADP+ + (R)-3-Hydroxyisononanoyl-[acyl-carrier protein] | cytoplasm | - | SAP1_RS18925 or SAP1_RS36100 or SAP1_RS10165 or SAP1_RS31685 or SAP1_RS33310 or SAP1_RS34140 or SAP1_RS18390 or SAP1_RS31985 or SAP1_RS34650 or SAP1_RS12505 or SAP1_RS18925 or SAP1_RS36100 or SAP1_RS32025 or SAP1_RS10165 or SAP1_RS13080 or SAP1_RS33310 or SAP1_RS34140 or SAP1_RS30350 or SAP1_RS12505 or SAP1_RS33175 or SAP1_RS37075 or SAP1_RS05195 or SAP1_RS10165 | -
3-hydroxyacyl-[acyl-carrier-protein] dehydratase (iso-C9:0) | (R)-3-Hydroxyisononanoyl-[acyl-carrier protein] → H2O + trans-isonon-2-enoyl-[acyl-carrier protein] | cytoplasm | - | - | -
enoyl-[acyl-carrier-protein] reductase (NADH) (iso-C9:0) | NADH + trans-isonon-2-enoyl-[acyl-carrier protein] + H+ → Isononanoyl-ACP (iso-C9:0ACP) + NAD+ | cytoplasm | - | SAP1_RS12040 or SAP1_RS33315 | -
3-oxoacyl-[acyl-carrier-protein] synthase (iso-C11:0) | Isononanoyl-ACP (iso-C9:0ACP) + H+ + Malonyl-[acyl-carrier protein] → 3-Oxoisoundecanoyl-[acyl-carrier protein] + acyl carrier protein + CO2 | cytoplasm | - | SAP1_RS14805 or SAP1_RS12450 or SAP1_RS29905 or SAP1_RS18985 or SAP1_RS15360 or SAP1_RS12025 or SAP1_RS14805 or SAP1_RS14810 or SAP1_RS18960 or SAP1_RS12450 or SAP1_RS29905 or SAP1_RS18985 or SAP1_RS12445 or SAP1_RS15360 or SAP1_RS12025 or SAP1_RS00960 | -
3-oxoacyl-[acyl-carrier-protein] reductase (iso-C11:0) | NADPH + 3-Oxoisoundecanoyl-[acyl-carrier protein] + H+ ⇌ NADP+ + (R)-3-Hydroxyisoundecanoyl-[acyl-carrier protein] | cytoplasm | - | SAP1_RS18925 or SAP1_RS36100 or SAP1_RS10165 or SAP1_RS31685 or SAP1_RS33310 or SAP1_RS34140 or SAP1_RS18390 or SAP1_RS31985 or SAP1_RS34650 or SAP1_RS12505 or SAP1_RS18925 or SAP1_RS36100 or SAP1_RS32025 or SAP1_RS10165 or SAP1_RS13080 or SAP1_RS33310 or SAP1_RS34140 or SAP1_RS30350 or SAP1_RS12505 or SAP1_RS33175 or SAP1_RS37075 or SAP1_RS05195 or SAP1_RS10165 | -
3-hydroxyacyl-[acyl-carrier-protein] dehydratase (iso-C11:0) | (R)-3-Hydroxyisoundecanoyl-[acyl-carrier protein] → trans-isoundec-2-enoyl-[acyl-carrier protein] + H2O | cytoplasm | - | - | -
enoyl-[acyl-carrier-protein] reductase (NADH) (iso-C11:0) | NADH + trans-isoundec-2-enoyl-[acyl-carrier protein] + H+ → Isoundecanoyl-ACP (iso-C11:0ACP) + NAD+ | cytoplasm | - | SAP1_RS12040 or SAP1_RS33315 | -
3-oxoacyl-[acyl-carrier-protein] synthase (iso-C13:0) | H+ + Isoundecanoyl-ACP (iso-C11:0ACP) + Malonyl-[acyl-carrier protein] → 3-Oxoisotridecanoyl-[acyl-carrier protein] + acyl carrier protein + CO2 | cytoplasm | - | SAP1_RS14805 or SAP1_RS12450 or SAP1_RS29905 or SAP1_RS18985 or SAP1_RS15360 or SAP1_RS12025 or SAP1_RS14805 or SAP1_RS14810 or SAP1_RS18960 or SAP1_RS12450 or SAP1_RS29905 or SAP1_RS18985 or SAP1_RS12445 or SAP1_RS15360 or SAP1_RS12025 or SAP1_RS00960 | -
3-oxoacyl-[acyl-carrier-protein] reductase (iso-C13:0) | NADPH + H+ + 3-Oxoisotridecanoyl-[acyl-carrier protein] ⇌ NADP+ + (R)-3-Hydroxyisotridecanoyl-[acyl-carrier protein] | cytoplasm | - | SAP1_RS18925 or SAP1_RS36100 or SAP1_RS10165 or SAP1_RS31685 or SAP1_RS33310 or SAP1_RS34140 or SAP1_RS18390 or SAP1_RS31985 or SAP1_RS34650 or SAP1_RS12505 or SAP1_RS18925 or SAP1_RS36100 or SAP1_RS32025 or SAP1_RS10165 or SAP1_RS13080 or SAP1_RS33310 or SAP1_RS34140 or SAP1_RS30350 or SAP1_RS12505 or SAP1_RS33175 or SAP1_RS37075 or SAP1_RS05195 or SAP1_RS10165 | -
3-hydroxyacyl-[acyl-carrier-protein] dehydratase (iso-C13:0) | (R)-3-Hydroxyisotridecanoyl-[acyl-carrier protein] → H2O + trans-isotridec-2-enoyl-[acyl-carrier protein] | cytoplasm | - | - | -
enoyl-[acyl-carrier-protein] reductase (NADH) (iso-C13:0) | NADH + H+ + trans-isotridec-2-enoyl-[acyl-carrier protein] → Isotridecanoyl-ACP (iso-C13:0ACP) + NAD+ | cytoplasm | - | SAP1_RS12040 or SAP1_RS33315 | -
3-oxoacyl-[acyl-carrier-protein] synthase (iso-C15:0) | Isotridecanoyl-ACP (iso-C13:0ACP) + H+ + Malonyl-[acyl-carrier protein] → acyl carrier protein + 3-Oxoisopentadecanoyl-[acyl-carrier protein] + CO2 | cytoplasm | - | SAP1_RS14805 or SAP1_RS12450 or SAP1_RS29905 or SAP1_RS18985 or SAP1_RS15360 or SAP1_RS12025 or SAP1_RS14805 or SAP1_RS14810 or SAP1_RS18960 or SAP1_RS12450 or SAP1_RS29905 or SAP1_RS18985 or SAP1_RS12445 or SAP1_RS15360 or SAP1_RS12025 or SAP1_RS00960 | -
3-oxoacyl-[acyl-carrier-protein] reductase (iso-C15:0) | 3-Oxoisopentadecanoyl-[acyl-carrier protein] + NADPH + H+ ⇌ (R)-3-Hydroxyisopentadecanoyl-[acyl-carrier protein] + NADP+ | cytoplasm | - | SAP1_RS18925 or SAP1_RS36100 or SAP1_RS10165 or SAP1_RS31685 or SAP1_RS33310 or SAP1_RS34140 or SAP1_RS18390 or SAP1_RS31985 or SAP1_RS34650 or SAP1_RS12505 or SAP1_RS18925 or SAP1_RS36100 or SAP1_RS32025 or SAP1_RS10165 or SAP1_RS13080 or SAP1_RS33310 or SAP1_RS34140 or SAP1_RS30350 or SAP1_RS12505 or SAP1_RS33175 or SAP1_RS37075 or SAP1_RS05195 or SAP1_RS10165 | -
3-hydroxyacyl-[acyl-carrier-protein] dehydratase (iso-C15:0) | (R)-3-Hydroxyisopentadecanoyl-[acyl-carrier protein] → H2O + trans-isopentadec-2-enoyl-[acyl-carrier protein] | cytoplasm | - | - | -
enoyl-[acyl-carrier-protein] reductase (NADH) (iso-C15:0) | trans-isopentadec-2-enoyl-[acyl-carrier protein] + H+ + NADH → Isopentadecanoyl-ACP (iso-C15:0ACP) + NAD+ | cytoplasm | - | SAP1_RS12040 or SAP1_RS33315 | -
3-oxoacyl-[acyl-carrier-protein] synthase (iso-C17:0) | Malonyl-[acyl-carrier protein] + H+ + Isopentadecanoyl-ACP (iso-C15:0ACP) → 3-Oxoisoheptadecanoyl-[acyl-carrier protein] + CO2 + acyl carrier protein | cytoplasm | - | SAP1_RS14805 or SAP1_RS12450 or SAP1_RS29905 or SAP1_RS18985 or SAP1_RS15360 or SAP1_RS12025 or SAP1_RS14805 or SAP1_RS14810 or SAP1_RS18960 or SAP1_RS12450 or SAP1_RS29905 or SAP1_RS18985 or SAP1_RS12445 or SAP1_RS15360 or SAP1_RS12025 or SAP1_RS00960 | -
3-oxoacyl-[acyl-carrier-protein] reductase (iso-C17:0) | NADPH + 3-Oxoisoheptadecanoyl-[acyl-carrier protein] + H+ ⇌ NADP+ + (R)-3-Hydroxyisoheptadecanoyl-[acyl-carrier protein] | cytoplasm | - | SAP1_RS18925 or SAP1_RS36100 or SAP1_RS10165 or SAP1_RS31685 or SAP1_RS33310 or SAP1_RS34140 or SAP1_RS18390 or SAP1_RS31985 or SAP1_RS34650 or SAP1_RS12505 or SAP1_RS18925 or SAP1_RS36100 or SAP1_RS32025 or SAP1_RS10165 or SAP1_RS13080 or SAP1_RS33310 or SAP1_RS34140 or SAP1_RS30350 or SAP1_RS12505 or SAP1_RS33175 or SAP1_RS37075 or SAP1_RS05195 or SAP1_RS10165 | -
3-hydroxyacyl-[acyl-carrier-protein] dehydratase (iso-C17:0) | (R)-3-Hydroxyisoheptadecanoyl-[acyl-carrier protein] → H2O + trans-isoheptadec-2-enoyl-[acyl-carrier protein] | cytoplasm | - | - | -
enoyl-[acyl-carrier-protein] reductase (NADH) (iso-C17:0) | NADH + H+ + trans-isoheptadec-2-enoyl-[acyl-carrier protein] → NAD+ + Isoheptadecanoyl-ACP (iso-C17:0ACP) | cytoplasm | - | SAP1_RS12040 or SAP1_RS33315 | -
enoyl-[acyl-carrier-protein] reductase (NADPH) (iso-C17:0) | H+ + trans-isoheptadec-2-enoyl-[acyl-carrier protein] + NADPH → Isoheptadecanoyl-ACP (iso-C17:0ACP) + NADP+ | cytoplasm | - | SAP1_RS12040 or SAP1_RS33315 | -
enoyl-[acyl-carrier-protein] reductase (NADPH) (iso-C15:0) | trans-isopentadec-2-enoyl-[acyl-carrier protein] + H+ + NADPH → NADP+ + Isopentadecanoyl-ACP (iso-C15:0ACP) | cytoplasm | - | SAP1_RS12040 or SAP1_RS33315 | -
enoyl-[acyl-carrier-protein] reductase (NADPH) (iso-C13:0) | NADPH + H+ + trans-isotridec-2-enoyl-[acyl-carrier protein] → Isotridecanoyl-ACP (iso-C13:0ACP) + NADP+ | cytoplasm | - | SAP1_RS12040 or SAP1_RS33315 | -
enoyl-[acyl-carrier-protein] reductase (NADPH) (iso-C11:0) | trans-isoundec-2-enoyl-[acyl-carrier protein] + H+ + NADPH → NADP+ + Isoundecanoyl-ACP (iso-C11:0ACP) | cytoplasm | - | SAP1_RS12040 or SAP1_RS33315 | -
enoyl-[acyl-carrier-protein] reductase (NADPH) (iso-C9:0) | NADPH + trans-isonon-2-enoyl-[acyl-carrier protein] + H+ → NADP+ + Isononanoyl-ACP (iso-C9:0ACP) | cytoplasm | - | SAP1_RS12040 or SAP1_RS33315 | -
enoyl-[acyl-carrier-protein] reductase (NADPH) (iso-C7:0) | NADPH + trans-isohep-2-enoyl-[acyl-carrier protein] + H+ → NADP+ + Isoheptanoyl-ACP (iso-C7:0ACP) | cytoplasm | - | SAP1_RS12040 or SAP1_RS33315 | -
D-alanine-D-alanine ligase | 2 D-Alanine + ATP → ADP + H+ + Phosphate + D-Alanyl-D-alanine | cytoplasm | - | SAP1_RS13985 | -
UDP-N-acetylmuramoyl-L-alanyl-D-glutamyl-meso-2,6-diaminopimeloyl-D-alanyl-D-alanine synthetase | UDP-N-acetylmuramoyl-L-alanyl-D-gamma-glutamyl-meso-2,6-diaminopimelate + ATP + D-Alanyl-D-alanine → ADP + UDP-N-acetylmuramoyl-L-alanyl-D-glutamyl-meso-2,6-diaminopimeloyl-D-alanyl-D-alanine + H+ + Phosphate | cytoplasm | 6.3.2.10 | SAP1_RS31580 | -
phospho-N-acetylmuramoyl-pentapeptide-transferase (meso-2,6-diaminopimelate) | UDP-N-acetylmuramoyl-L-alanyl-D-glutamyl-meso-2,6-diaminopimeloyl-D-alanyl-D-alanine + Undecaprenyl phosphate → Undecaprenyl-diphospho-N-acetylmuramoyl-L-alanyl-D-glutamyl-meso-2,6-diaminopimeloyl-D-alanyl-D-alanine + UMP | cytoplasm | 2.7.8.13 | SAP1_RS31585 | -
UDP-N-acetylglucosamine-N-acetylmuramyl-(pentapeptide)pyrophosphoryl-undecaprenol N-acetylglucosamine transferase | Undecaprenyl-diphospho-N-acetylmuramoyl-L-alanyl-D-glutamyl-meso-2,6-diaminopimeloyl-D-alanyl-D-alanine + UDP-N-acetyl-D-glucosamine → H+ + UDP + Undecaprenyl-diphospho-N-acetylmuramoyl-(N-acetylglucosamine)-L-ala-D-glu-meso-2,6-diaminopimeloyl-D-ala-D-ala | cytoplasm | 2.4.1.227 | SAP1_RS31600 | -
D-alanine-D-lactate ligase | D-Alanine + ATP + D-Lactate → ADP + Phosphate + H+ + D-Alanyl-D-lactate | cytoplasm | - | SAP1_RS13985 | -
enoyl-[acyl-carrier-protein] reductase (NADH) (n-C17:0) | NADH + H+ + trans-heptadec-2-enoyl-[acyl-carrier protein] → Heptadecanoyl-ACP (n-C17:0ACP) + NAD+ | cytoplasm | - | SAP1_RS12040 or SAP1_RS33315 | -
enoyl-[acyl-carrier-protein] reductase (NADPH) (n-C17:0) | trans-heptadec-2-enoyl-[acyl-carrier protein] + H+ + NADPH → NADP+ + Heptadecanoyl-ACP (n-C17:0ACP) | cytoplasm | - | SAP1_RS12040 or SAP1_RS33315 | -
enoyl-[acyl-carrier-protein] reductase (NADH) (n-C18:0) | NADH + H+ + trans-octadec-2-enoyl-[acyl-carrier protein] → NAD+ + Octadecanoyl-ACP (n-C18:0ACP) | cytoplasm | 1.3.1.9 | SAP1_RS12040 or SAP1_RS33315 | -
enoyl-[acyl-carrier-protein] reductase (NADPH) (n-C18:0) | NADPH + H+ + trans-octadec-2-enoyl-[acyl-carrier protein] → NADP+ + Octadecanoyl-ACP (n-C18:0ACP) | cytoplasm | 1.3.1.10 | SAP1_RS12040 or SAP1_RS33315 | -
enoyl-[acyl-carrier-protein] reductase (NADH) (n-C18:1) | trans-3-cis-11-vacceoyl-[acyl-carrier protein] + H+ + NADH → NAD+ + cis-octadec-11-enoyl-[acyl-carrier protein] (n-C18:1) | cytoplasm | 1.3.1.9 | SAP1_RS12040 or SAP1_RS33315 | -
enoyl-[acyl-carrier-protein] reductase (NADPH) (n-C18:1) | NADPH + H+ + trans-3-cis-11-vacceoyl-[acyl-carrier protein] → NADP+ + cis-octadec-11-enoyl-[acyl-carrier protein] (n-C18:1) | cytoplasm | 1.3.1.10 | SAP1_RS12040 or SAP1_RS33315 | -
enoyl-[acyl-carrier-protein] reductase (NADH) (n-C4:0) | NADH + H+ + But-2-enoyl-[acyl-carrier protein] → Butyryl-ACP (n-C4:0ACP) + NAD+ | cytoplasm | 2.3.1.- | SAP1_RS12040 or SAP1_RS33315 | -
3-oxoacyl-[acyl-carrier-protein] synthase (n-C6:0) | H+ + Butyryl-ACP (n-C4:0ACP) + Malonyl-[acyl-carrier protein] → 3-Oxohexanoyl-[acyl-carrier protein] + acyl carrier protein + CO2 | cytoplasm | 2.3.1.86 | SAP1_RS14805 or SAP1_RS12450 or SAP1_RS29905 or SAP1_RS18985 or SAP1_RS15360 or SAP1_RS12025 or SAP1_RS14805 or SAP1_RS14810 or SAP1_RS18960 or SAP1_RS12450 or SAP1_RS29905 or SAP1_RS18985 or SAP1_RS12445 or SAP1_RS15360 or SAP1_RS12025 or SAP1_RS00960 | -
3-oxoacyl-[acyl-carrier-protein] reductase (n-C6:0) | 3-Oxohexanoyl-[acyl-carrier protein] + NADPH + H+ ⇌ NADP+ + (R)-3-Hydroxyhexanoyl-[acyl-carrier protein] | cytoplasm | 1.1.1.100, 2.3.1.-, 2.3.1.85 | SAP1_RS18925 or SAP1_RS36100 or SAP1_RS10165 or SAP1_RS31685 or SAP1_RS33310 or SAP1_RS34140 or SAP1_RS18390 or SAP1_RS31985 or SAP1_RS34650 or SAP1_RS12505 or SAP1_RS18925 or SAP1_RS36100 or SAP1_RS32025 or SAP1_RS10165 or SAP1_RS13080 or SAP1_RS33310 or SAP1_RS34140 or SAP1_RS30350 or SAP1_RS12505 or SAP1_RS33175 or SAP1_RS37075 or SAP1_RS05195 or SAP1_RS10165 | -
3-hydroxyacyl-[acyl-carrier-protein] dehydratase (n-C6:0) | (R)-3-Hydroxyhexanoyl-[acyl-carrier protein] → H2O + trans-Hex-2-enoyl-[acyl-carrier protein] | cytoplasm | 2.3.1.-, 2.3.1.85, 2.3.1.86 | - | -
enoyl-[acyl-carrier-protein] reductase (NADH) (n-C6:0) | trans-Hex-2-enoyl-[acyl-carrier protein] + NADH + H+ → Hexanoyl-ACP (n-C6:0ACP) + NAD+ | cytoplasm | 2.3.1.- | SAP1_RS12040 or SAP1_RS33315 | -
3-oxoacyl-[acyl-carrier-protein] synthase (n-C8:0) | H+ + Malonyl-[acyl-carrier protein] + Hexanoyl-ACP (n-C6:0ACP) → 3-Oxooctanoyl-[acyl-carrier protein] + acyl carrier protein + CO2 | cytoplasm | 2.3.1.86 | SAP1_RS14805 or SAP1_RS12450 or SAP1_RS29905 or SAP1_RS18985 or SAP1_RS15360 or SAP1_RS12025 or SAP1_RS14805 or SAP1_RS14810 or SAP1_RS18960 or SAP1_RS12450 or SAP1_RS29905 or SAP1_RS18985 or SAP1_RS12445 or SAP1_RS15360 or SAP1_RS12025 or SAP1_RS00960 | -
3-oxoacyl-[acyl-carrier-protein] reductase (n-C8:0) | NADPH + H+ + 3-Oxooctanoyl-[acyl-carrier protein] ⇌ NADP+ + (R)-3-Hydroxyoctanoyl-[acyl-carrier protein] | cytoplasm | 1.1.1.100, 2.3.1.-, 2.3.1.85 | SAP1_RS18925 or SAP1_RS36100 or SAP1_RS10165 or SAP1_RS31685 or SAP1_RS33310 or SAP1_RS34140 or SAP1_RS18390 or SAP1_RS31985 or SAP1_RS34650 or SAP1_RS12505 or SAP1_RS18925 or SAP1_RS36100 or SAP1_RS32025 or SAP1_RS10165 or SAP1_RS13080 or SAP1_RS33310 or SAP1_RS34140 or SAP1_RS30350 or SAP1_RS12505 or SAP1_RS33175 or SAP1_RS37075 or SAP1_RS05195 or SAP1_RS10165 | -
3-hydroxyacyl-[acyl-carrier-protein] dehydratase (n-C8:0) | (R)-3-Hydroxyoctanoyl-[acyl-carrier protein] → H2O + trans-Oct-2-enoyl-[acyl-carrier protein] | cytoplasm | 2.3.1.-, 2.3.1.85, 2.3.1.86 | - | -
enoyl-[acyl-carrier-protein] reductase (NADH) (n-C8:0) | NADH + H+ + trans-Oct-2-enoyl-[acyl-carrier protein] → Octanoyl-ACP (n-C8:0ACP) + NAD+ | cytoplasm | 2.3.1.- | SAP1_RS12040 or SAP1_RS33315 | -
3-oxoacyl-[acyl-carrier-protein] synthase (n-C10:0) | Octanoyl-ACP (n-C8:0ACP) + H+ + Malonyl-[acyl-carrier protein] → acyl carrier protein + 3-Oxodecanoyl-[acyl-carrier protein] + CO2 | cytoplasm | 2.3.1.86 | SAP1_RS14805 or SAP1_RS12450 or SAP1_RS29905 or SAP1_RS18985 or SAP1_RS15360 or SAP1_RS12025 or SAP1_RS14805 or SAP1_RS14810 or SAP1_RS18960 or SAP1_RS12450 or SAP1_RS29905 or SAP1_RS18985 or SAP1_RS12445 or SAP1_RS15360 or SAP1_RS12025 or SAP1_RS00960 | -
3-oxoacyl-[acyl-carrier-protein] reductase (n-C10:0) | NADPH + H+ + 3-Oxodecanoyl-[acyl-carrier protein] ⇌ NADP+ + (R)-3-Hydroxydecanoyl-[acyl-carrier protein] | cytoplasm | 1.1.1.100, 2.3.1.-, 2.3.1.85 | SAP1_RS18925 or SAP1_RS36100 or SAP1_RS10165 or SAP1_RS31685 or SAP1_RS33310 or SAP1_RS34140 or SAP1_RS18390 or SAP1_RS31985 or SAP1_RS34650 or SAP1_RS12505 or SAP1_RS18925 or SAP1_RS36100 or SAP1_RS32025 or SAP1_RS10165 or SAP1_RS13080 or SAP1_RS33310 or SAP1_RS34140 or SAP1_RS30350 or SAP1_RS12505 or SAP1_RS33175 or SAP1_RS37075 or SAP1_RS05195 or SAP1_RS10165 | -
3-hydroxyacyl-[acyl-carrier-protein] dehydratase (n-C10:0) | (R)-3-Hydroxydecanoyl-[acyl-carrier protein] → trans-Dec-2-enoyl-[acyl-carrier protein] + H2O | cytoplasm | 2.3.1.-, 2.3.1.85, 2.3.1.86 | - | -
enoyl-[acyl-carrier-protein] reductase (NADH) (n-C10:0) | trans-Dec-2-enoyl-[acyl-carrier protein] + NADH + H+ → NAD+ + Decanoyl-ACP (n-C10:0ACP) | cytoplasm | 2.3.1.- | SAP1_RS12040 or SAP1_RS33315 | -
3-oxoacyl-[acyl-carrier-protein] synthase (n-C12:0) | H+ + Decanoyl-ACP (n-C10:0ACP) + Malonyl-[acyl-carrier protein] → acyl carrier protein + 3-Oxododecanoyl-[acyl-carrier protein] + CO2 | cytoplasm | 2.3.1.86 | SAP1_RS14805 or SAP1_RS12450 or SAP1_RS29905 or SAP1_RS18985 or SAP1_RS15360 or SAP1_RS12025 or SAP1_RS14805 or SAP1_RS14810 or SAP1_RS18960 or SAP1_RS12450 or SAP1_RS29905 or SAP1_RS18985 or SAP1_RS12445 or SAP1_RS15360 or SAP1_RS12025 or SAP1_RS00960 | -
3-oxoacyl-[acyl-carrier-protein] reductase (n-C12:0) | 3-Oxododecanoyl-[acyl-carrier protein] + H+ + NADPH ⇌ NADP+ + (R)-3-Hydroxydodecanoyl-[acyl-carrier protein] | cytoplasm | 1.1.1.100, 2.3.1.-, 2.3.1.85 | SAP1_RS18925 or SAP1_RS36100 or SAP1_RS10165 or SAP1_RS31685 or SAP1_RS33310 or SAP1_RS34140 or SAP1_RS18390 or SAP1_RS31985 or SAP1_RS34650 or SAP1_RS12505 or SAP1_RS18925 or SAP1_RS36100 or SAP1_RS32025 or SAP1_RS10165 or SAP1_RS13080 or SAP1_RS33310 or SAP1_RS34140 or SAP1_RS30350 or SAP1_RS12505 or SAP1_RS33175 or SAP1_RS37075 or SAP1_RS05195 or SAP1_RS10165 | -
3-hydroxyacyl-[acyl-carrier-protein] dehydratase (n-C12:0) | (R)-3-Hydroxydodecanoyl-[acyl-carrier protein] → trans-Dodec-2-enoyl-[acyl-carrier protein] + H2O | cytoplasm | 2.3.1.-, 2.3.1.85, 2.3.1.86 | - | -
enoyl-[acyl-carrier-protein] reductase (NADH) (n-C12:0) | NADH + trans-Dodec-2-enoyl-[acyl-carrier protein] + H+ → Dodecanoyl-ACP (n-C12:0ACP) + NAD+ | cytoplasm | 2.3.1.- | SAP1_RS12040 or SAP1_RS33315 | -
3-oxoacyl-[acyl-carrier-protein] synthase (n-C14:0) | Dodecanoyl-ACP (n-C12:0ACP) + Malonyl-[acyl-carrier protein] + H+ → 3-Oxotetradecanoyl-[acyl-carrier protein] + CO2 + acyl carrier protein | cytoplasm | 2.3.1.86 | SAP1_RS14805 or SAP1_RS12450 or SAP1_RS29905 or SAP1_RS18985 or SAP1_RS15360 or SAP1_RS12025 or SAP1_RS14805 or SAP1_RS14810 or SAP1_RS18960 or SAP1_RS12450 or SAP1_RS29905 or SAP1_RS18985 or SAP1_RS12445 or SAP1_RS15360 or SAP1_RS12025 or SAP1_RS00960 | -
3-oxoacyl-[acyl-carrier-protein] reductase (n-C14:0) | NADPH + 3-Oxotetradecanoyl-[acyl-carrier protein] + H+ ⇌ NADP+ + (R)-3-Hydroxytetradecanoyl-[acyl-carrier protein] | cytoplasm | 1.1.1.100, 2.3.1.-, 2.3.1.85 | SAP1_RS18925 or SAP1_RS36100 or SAP1_RS10165 or SAP1_RS31685 or SAP1_RS33310 or SAP1_RS34140 or SAP1_RS18390 or SAP1_RS31985 or SAP1_RS34650 or SAP1_RS12505 or SAP1_RS18925 or SAP1_RS36100 or SAP1_RS32025 or SAP1_RS10165 or SAP1_RS13080 or SAP1_RS33310 or SAP1_RS34140 or SAP1_RS30350 or SAP1_RS12505 or SAP1_RS33175 or SAP1_RS37075 or SAP1_RS05195 or SAP1_RS10165 | -
3-hydroxyacyl-[acyl-carrier-protein] dehydratase (n-C14:0) | (R)-3-Hydroxytetradecanoyl-[acyl-carrier protein] → H2O + trans-Tetradec-2-enoyl-[acyl-carrier protein] | cytoplasm | 2.3.1.-, 2.3.1.85, 2.3.1.86 | - | -
enoyl-[acyl-carrier-protein] reductase (NADH) (n-C14:0) | NADH + trans-Tetradec-2-enoyl-[acyl-carrier protein] + H+ → Myristoyl-ACP (n-C14:0ACP) + NAD+ | cytoplasm | 2.3.1.- | SAP1_RS12040 or SAP1_RS33315 | -
3-oxoacyl-[acyl-carrier-protein] synthase (n-C16:0) | Myristoyl-ACP (n-C14:0ACP) + H+ + Malonyl-[acyl-carrier protein] → acyl carrier protein + 3-Oxohexadecanoyl-[acyl-carrier protein] + CO2 | cytoplasm | 2.3.1.86 | SAP1_RS14805 or SAP1_RS12450 or SAP1_RS29905 or SAP1_RS18985 or SAP1_RS15360 or SAP1_RS12025 or SAP1_RS14805 or SAP1_RS14810 or SAP1_RS18960 or SAP1_RS12450 or SAP1_RS29905 or SAP1_RS18985 or SAP1_RS12445 or SAP1_RS15360 or SAP1_RS12025 or SAP1_RS00960 | -
3-oxoacyl-[acyl-carrier-protein] reductase (n-C16:0) | 3-Oxohexadecanoyl-[acyl-carrier protein] + NADPH + H+ ⇌ R-3-hydroxypalmitoyl-[acyl-carrier protein] + NADP+ | cytoplasm | 1.1.1.100, 2.3.1.-, 2.3.1.85 | SAP1_RS18925 or SAP1_RS36100 or SAP1_RS10165 or SAP1_RS31685 or SAP1_RS33310 or SAP1_RS34140 or SAP1_RS18390 or SAP1_RS31985 or SAP1_RS34650 or SAP1_RS12505 or SAP1_RS18925 or SAP1_RS36100 or SAP1_RS32025 or SAP1_RS10165 or SAP1_RS13080 or SAP1_RS33310 or SAP1_RS34140 or SAP1_RS30350 or SAP1_RS12505 or SAP1_RS33175 or SAP1_RS37075 or SAP1_RS05195 or SAP1_RS10165 | -
3-hydroxyacyl-[acyl-carrier-protein] dehydratase (n-C16:0) | R-3-hydroxypalmitoyl-[acyl-carrier protein] → trans-Hexadec-2-enoyl-[acyl-carrier protein] + H2O | cytoplasm | 2.3.1.-, 2.3.1.85, 2.3.1.86 | - | -
enoyl-[acyl-carrier-protein] reductase (NADH) (n-C16:0) | NADH + H+ + trans-Hexadec-2-enoyl-[acyl-carrier protein] → Palmitoyl-ACP (n-C16:0ACP) + NAD+ | cytoplasm | 1.3.1.9 | SAP1_RS12040 or SAP1_RS33315 | -
3-oxoacyl-[acyl-carrier-protein] synthase (n-C18:0) | H+ + Malonyl-[acyl-carrier protein] + Palmitoyl-ACP (n-C16:0ACP) → 3-Oxooctadecanoyl-[acyl-carrier protein] + acyl carrier protein + CO2 | cytoplasm | 2.3.1.41 | SAP1_RS14805 or SAP1_RS12450 or SAP1_RS29905 or SAP1_RS18985 or SAP1_RS15360 or SAP1_RS12025 or SAP1_RS14805 or SAP1_RS14810 or SAP1_RS18960 or SAP1_RS12450 or SAP1_RS29905 or SAP1_RS18985 or SAP1_RS12445 or SAP1_RS15360 or SAP1_RS12025 or SAP1_RS00960 | -

Subsystem: Cell Envelope Biosynthesis